blankName (QuantitativeBiology/ai-hackathon-humangem): Isolated
Organism: Homo sapiens
158 reactions and 524 genes.

1. cocaine benzoylhydrolase (MAR08643), EC 3.1.1.1, 3.1.1.84, 3.1.1.56
   cocaine + H2O -> benzoate + ecgonine-methyl ester + H+  (cytosol)
   Genes: CES5A or CES3 or CES2 or CES1
   Rhea 27506; KEGG R06728; MetaNetX MNXR110488

2. cocaine benzoylhydrolase (MAR08645), EC 3.1.1.84
   cocaine + H2O -> benzoate + ecgonine-methyl ester + H+  (endoplasmic reticulum)
   Genes: CES2
   Rhea 27506; KEGG R06728; MetaNetX MNXR96850

3. MAR08648, EC 3.1.1.3
   ecgonine-methyl ester + H2O -> ecgonine + H+ + methanol  (endoplasmic reticulum)
   Genes: AADAC
   KEGG R06729; MetaNetX MNXR97909

4. MAR01404
   8-peroxy-docosahexaenoate + H+ <-> DHA + O2-  (cytosol)
   Evidence: PMID 10694406
   MetaNetX MNXR103732

5. MAR01403
   7-peroxy-docosahexaenoate + H+ <-> DHA + O2-  (cytosol)
   Evidence: PMID 10694406
   MetaNetX MNXR103728

6. MAR01405
   DHA + O2- -> 10-peroxy-docosahexaenoate + H+  (cytosol)
   Evidence: PMID 10694406

7. MAR01415
   10-peroxy-docosahexaenoate + ascorbate + O2 -> 14-hydroperoxy-H4-neuroprostane + monodehydroascorbate  (cytosol)
   Evidence: PMID 12088281, 10694406

8. MAR01428
   14-hydroperoxy-H4-neuroprostane + ascorbate <-> 14-hydroxy-E4-neuroprostane + dehydroascorbic acid + H2O  (cytosol)
   Evidence: PMID 12088281, 10694406
   MetaNetX MNXR103747

9. MAR01420
   7-hydroperoxy-H4-neuroprostane + ascorbate <-> 7-hydroxy-E4-neuroprostane + dehydroascorbic acid + H2O  (cytosol)
   Evidence: PMID 10694406, 12088281, 10694406, 12088281
   MetaNetX MNXR103742

10. MAR01421
   7-hydroperoxy-H4-neuroprostane + ascorbate <-> 7-hydroxy-D4-neuroprostane + dehydroascorbic acid + H2O  (cytosol)
   Evidence: PMID 12088281, 10694406
   MetaNetX MNXR103743

11. MAR01422
   10-hydroperoxy-H4-neuroprostane + ascorbate <-> 10-hydroxy-E4-neuroprostane + dehydroascorbic acid + H2O  (cytosol)
   Evidence: PMID 12088281, 10694406
   MetaNetX MNXR103746

12. MAR01423
   10-hydroperoxy-H4-neuroprostane + ascorbate <-> 10-hydroxy-D4-neuroprostane + dehydroascorbic acid + H2O  (cytosol)
   Evidence: PMID 12088281, 10694406
   MetaNetX MNXR103746

13. MAR01424
   11-hydroperoxy-H4-neuroprostane + ascorbate <-> 11-hydroxy-E4-neuroprostane + dehydroascorbic acid + H2O  (cytosol)
   Evidence: PMID 10694406, 12088281, 10694406, 12088281
   MetaNetX MNXR103744

14. MAR01425
   11-hydroperoxy-H4-neuroprostane + ascorbate <-> 11-hydroxy-D4-neuroprostane + dehydroascorbic acid + H2O  (cytosol)
   Evidence: PMID 12088281, 10694406
   MetaNetX MNXR103745

15. MAR01426
   13-hydroperoxy-H4-neuroprostane + ascorbate <-> 13-hydroxy-E4-neuroprostane + dehydroascorbic acid + H2O  (cytosol)
   Evidence: PMID 12088281, 10694406
   MetaNetX MNXR103749

16. MAR01429
   14-hydroperoxy-H4-neuroprostane + ascorbate <-> 14-hydroxy-D4-neuroprostane + dehydroascorbic acid + H2O  (cytosol)
   Evidence: PMID 12088281, 10694406
   MetaNetX MNXR103748

17. MAR01432
   20-hydroperoxy-H4-neuroprostane + ascorbate <-> 20-hydroxy-D4-neuroprostane + dehydroascorbic acid + H2O  (cytosol)
   Evidence: PMID 12088281, 10694406
   MetaNetX MNXR103753

18. MAR01433
   20-hydroperoxy-H4-neuroprostane + ascorbate <-> 20-hydroxy-E4-neuroprostane + dehydroascorbic acid + H2O  (cytosol)
   Evidence: PMID 12088281, 10694406
   MetaNetX MNXR103754

19. [peptide]-glycine,ascorbate:oxygen oxidoreductase (2-hydroxylating) (MAR09542), EC 1.14.17.3
   dehydroascorbic acid + H2O + peptidylamidoglycolate <-> ascorbate + O2 + peptidylglycine  (cytosol)
   Genes: PAM
   Rhea 21452; KEGG R03912; MetaNetX MNXR108521

20. MAR01406
   11-peroxy-docosahexaenoate + H+ <-> DHA + O2-  (cytosol)
   Evidence: PMID 10694406
   MetaNetX MNXR103727

21. MAR01407
   14-peroxy-docosahexaenoate + H+ <-> DHA + O2-  (cytosol)
   Evidence: PMID 10694406
   MetaNetX MNXR103729

22. MAR01408
   16-peroxy-docosahexaenoate + H+ <-> DHA + O2-  (cytosol)
   Evidence: PMID 10694406
   MetaNetX MNXR103731

23. MAR01409
   17-peroxy-docosahexaenoate + H+ <-> DHA + O2-  (cytosol)
   Evidence: PMID 10694406
   MetaNetX MNXR103730

24. MAR01410
   2 DHA + 3 O2 -> 11-peroxy-docosahexaenoate + 4-hydroperoxy-H4-neuroprostane + H+  (cytosol)
   Evidence: PMID 12088281, 10694406
   MetaNetX MNXR103733

25. MAR01418
   4-hydroperoxy-H4-neuroprostane + 2 H+ <-> 4-hydroxy-D4-neuroprostane + H2O  (cytosol)
   Evidence: PMID 12088281, 10694406
   MetaNetX MNXR103740

26. MAR01419
   4-hydroperoxy-H4-neuroprostane + 2 H+ <-> 4-hydroxy-E4-neuroprostane + H2O  (cytosol)
   Evidence: PMID 12088281, 10694406
   MetaNetX MNXR103741

27. MAR01411
   2 DHA + 3 O2 -> 11-peroxy-docosahexaenoate + 7-hydroperoxy-H4-neuroprostane + H+  (cytosol)
   Evidence: PMID 12088281, 10694406
   MetaNetX MNXR103734

28. MAR01412
   2 DHA + 3 O2 -> 10-hydroperoxy-H4-neuroprostane + 14-peroxy-docosahexaenoate + H+  (cytosol)
   Evidence: PMID 12088281, 10694406
   MetaNetX MNXR103735

29. MAR01413
   2 DHA + 3 O2 -> 11-hydroperoxy-H4-neuroprostane + 7-peroxy-docosahexaenoate + H+  (cytosol)
   Evidence: PMID 12088281, 10694406
   MetaNetX MNXR103736

30. MAR01414
   2 DHA + 3 O2 -> 13-hydroperoxy-H4-neuroprostane + 17-peroxy-docosahexaenoate + H+  (cytosol)
   Evidence: PMID 12088281, 10694406
   MetaNetX MNXR103737

31. MAR01427
   13-hydroperoxy-H4-neuroprostane + 2 H+ <-> 13-hydroxy-D4-neuroprostane + H2O  (cytosol)
   Evidence: PMID 12088281, 10694406
   MetaNetX MNXR103750

32. MAR01416
   2 DHA + 3 O2 -> 14-peroxy-docosahexaenoate + 17-hydroperoxy-H4-neuroprostane + H+  (cytosol)
   Evidence: PMID 12088281, 10694406
   MetaNetX MNXR103739

33. MAR01430
   17-hydroperoxy-H4-neuroprostane + 2 H+ <-> 17-hydroxy-E4-neuroprostane + H2O  (cytosol)
   Evidence: PMID 12088281, 10694406
   MetaNetX MNXR103751

34. MAR01431
   17-hydroperoxy-H4-neuroprostane + 2 H+ <-> 17-hydroxy-D4-neuroprostane + H2O  (cytosol)
   Evidence: PMID 12088281, 10694406
   MetaNetX MNXR103752

35. MAR01417
   2 DHA + 3 O2 -> 16-peroxy-docosahexaenoate + 20-hydroperoxy-H4-neuroprostane + H+  (cytosol)
   Evidence: PMID 12088281, 10694406
   MetaNetX MNXR103738

36. Dextrin 6-alpha-D-glucanohydrolase (MAR09464), EC 3.2.1.3, 3.2.1.10
   dextrin + H2O -> dextrin(n-1) + glucose  (cytosol)
   Genes: SI or KANSL3 or SETD5 or EIF4EBP3 or MGAM
   KEGG R01791; MetaNetX MNXR107171

37. Isomaltose 6-alpha-D-glucanohydrolase (MAR09465), EC 3.2.1.10
   H2O + isomaltose -> 2 glucose  (extracellular)
   Genes: SI
   Evidence: PMID 17194452
   Rhea 68864; KEGG R01718; MetaNetX MNXR101625, MNXR107140

38. MAR09466, EC 2.7.1.-
   1-deoxy-1-(N6-lysino)-D-fructose + ATP <-> ADP + fructoselysine-3-phosphate + H+  (cytosol)
   Genes: FAM20B or FN3KRP or NOL9 or FN3K or FGGY
   Evidence: PMID 11016445, 11016445
   MetaNetX MNXR103475

39. MAR09467, EC 2.7.1.-
   ADP + fructoseglycine-ketone-3-phosphate + H+ <-> ATP + fructoseglycine  (cytosol)
   Genes: FAM20B or FN3KRP or NOL9 or FN3K or FGGY
   Evidence: PMID 11016445, 11016445
   MetaNetX MNXR103476

40. MAR09468, EC 3.4.24.16
   H2O + neurotensin -> neurotensin 1-10 + neurotensin 11-13  (cytosol)
   Genes: NLN
   Evidence: PMID 11284698, 9257187, 8869556
   MetaNetX MNXR103498

41. MAR09469, EC 3.4.24.15
   dynorphin A-(1-8) + H2O -> dynorphin A-(1-5) + dynorphin A-(6-8)  (cytosol)
   Genes: THOP1
   Evidence: PMID 11284698, 8373360
   MetaNetX MNXR103499

42. L-iditol:NAD+ 2-oxidoreductase (MAR09470), EC 1.1.1.14
   H+ + L-sorbose + NADH <-> L-iditol + NAD+  (cytosol)
   Genes: SORD
   Evidence: PMID 6870831
   Rhea 10160; KEGG R07145; MetaNetX MNXR103510

43. 2',3'-Cyclic UMP 3'-nucleotidohydrolase (MAR09471), EC 3.1.4.37
   2,3-cyclic-UMP + H2O -> 3-UMP + H+  (cytosol)
   Genes: CNP
   Evidence: PMID 12225906, 12225906, 12225906, 12225906
   Rhea 27878; KEGG R03538; MetaNetX MNXR94723

44. MAR09472, EC 3.4.14.9
   H2O + neuromedin B -> neuromedin B(1-3) + neuromedin B(4-10)  (cytosol)
   Genes: TPP1
   Evidence: PMID 12038963
   MetaNetX MNXR103645

45. MAR09473, EC 3.4.17.1, 3.4.17.5
   H2O + neuromedin N -> leucine + neuromedin N(1-4)  (cytosol)
   Genes: CPA1 or CPA2 or CPA5 or CPA3 or CPA6
   Evidence: PMID 1309362
   MetaNetX MNXR103646

46. MAR09474, EC 2.1.1.6
   hippurate + SAM -> H+ + O-methylhippurate + SAH  (cytosol)
   Genes: COMT or LRRC51
   Evidence: PMID 4436409
   MetaNetX MNXR103614

47. MAR09475, EC 3.4.21.35
   2 H2O + somatostatin -> alanine + glycine + somatostatin fragment 3-14  (cytosol)
   Genes: KLK1 or KLK2
   Evidence: PMID 9355730

48. Hydrolysis of Alanylalanine (MAR06861)
   H2O + D-alanyl-D-alanine <-> 2 alanine  (cytosol)
   Genes: CNDP2 or CNDP1
   Evidence: PMID 6993048, 4652039, 4919261, 20178671, 12473676
   MetaNetX MNXR95674

49. MAR09476, EC 3.4.19.6
   H2O + TRH -> 5-oxoproline + histidyl-prolinamide  (cytosol)
   Genes: TRHDE
   Evidence: PMID 10491199

50. MAR09477, EC 3.4.15.1
   H2O + N-acetyl-seryl-aspartyl-lysyl-proline -> lysyl-proline + N-acetyl-seryl-aspartate  (cytosol)
   Genes: ACE
   Evidence: PMID 11244003
   MetaNetX MNXR103678

51. MAR09478, EC 3.4.15.-
   beta-casomorphin + H2O -> beta-casomorphin (1-6) + isoleucine  (cytosol)
   Genes: ACE2
   Evidence: PMID 10969042, 11815627
   MetaNetX MNXR103492

52. MAR09479, EC 3.4.15.-
   H2O + neocasomorphin -> isoleucine + neocasomorphin (1-5)  (cytosol)
   Genes: ACE2
   Evidence: PMID 10969042, 11815627
   MetaNetX MNXR103493

53. MAR09480, EC 3.4.15.-
   apelin-13 + H2O -> apelin-(1-12) + phenylalanine  (cytosol)
   Genes: ACE2
   Evidence: PMID 11815627, 10969042, 11384769
   MetaNetX MNXR103494

54. MAR09481, EC 3.4.21.39
   2 H2O + kinetensin -> kinetensin 1-7 + leucine + phenylalanine  (cytosol)
   Genes: CMA1
   Evidence: PMID 1800960
   MetaNetX MNXR103643

55. MAR09482, EC 3.4.17.1, 3.4.17.5
   H2O + kinetensin -> kinetensin 1-8 + leucine  (cytosol)
   Genes: CPA1 or CPA2 or CPA5 or CPA3 or CPA6
   Evidence: PMID 1800960
   MetaNetX MNXR103644

56. MAR09483, EC 3.4.21.59
   2 H2O + kinetensin -> kinetensin 1-3 + kinetensin 4-8 + leucine  (extracellular)
   Genes: TPSD1 or TPSAB1 or TPSB2
   Evidence: PMID 1800960

57. P1,P4-bis(5'-guanosyl)-tetraphosphate guanylylhydrolase (MAR09484), EC 3.6.1.17
   H2O + P1,P4-bis(5-guanosyl)-tetraphosphate -> GMP + GTP + 2 H+  (cytosol)
   Genes: NUDT2
   Rhea 22485, 22484; KEGG R01232; MetaNetX MNXR106872

58. [1,4-(N-Acetyl-beta-D-glucosaminyl)]n glycanohydrolase (MAR09485), EC 3.2.1.14
   chitin + H2O -> chitin(n-1) + N-acetylglucosamine  (cytosol)
   Genes: MANSC1 or CHI3L1 or CHIT1 or CHIA
   KEGG R01206; MetaNetX MNXR106866, MNXR96717

59. glycoprotein-N-acetyl-D-glucosaminyl-phospho-D-mannose N-acetyl-D-glucosaminylphosphohydrolase (MAR09548), EC 3.1.4.45
   glycoprotein-N-acetyl-D-glucosaminyl-phospho-D-mannose + H2O <-> glycoprotein-phospho-D-mannose + N-acetylglucosamine  (cytosol)
   Genes: NAGPA
   Rhea 24372; KEGG R04373; MetaNetX MNXR108850

60. NAD+:poly(adenosine diphosphate D-ribose)ADP-D-ribosyltransferase (MAR09487), EC 2.4.2.30
   (ADP-D-ribosyl)n+1-acceptor + NAD+ <-> (ADP-D-ribosyl)n-acceptor + H+ + nicotinamide  (cytosol)
   Genes: (TNKS2 and TNKS) or PARP3 or PARP12 or PARP4 or ZC3HAV1 or PARP11 or PARP2 or PARP6 or PARP9 or PARP16 or PARP1 or PARP8 or TIPARP or PARP14 or PARP15 or PARP10
   KEGG R04176; MetaNetX MNXR108710

61. Ubiquitin-C-terminal-thiolester hydrolase (MAR09490), EC 3.1.2.15
   H2O + ubiquitin C terminal thiolester -> H+ + thiol + ubiquitin  (cytosol)
   Genes: USP2 or USP28 or USP36 or USP13 or OTUD5 or USP33 or CYLD or USP40 or USP48 or USP14 or USP11 or USP10 or USP31 or USP42 or USP46 or USP5 or USP4 or USP9Y or USP34 or USP35 or USP45 or STAMBP or USP22 or USP9X or USP6 or USP29 or USP26 or USP30 or USP15 or USP37 or USP44 or USP20 or STAMBPL1 or USP8 or USP3 or USP21 or USP12 or USP43 or USP25 or USP16 or USP41P or USP24 or USP1 or USP49 or USP38 or USP47 or USP32 or USP19 or USP18 or USP7 or USP17L2 or USP17L5 or USP17L30 or USP17L26 or USP17L25 or USP17L28 or USP17L29 or USP17L24 or USP17L27 or USP51 or USP17L22 or USP27X
   KEGG R02418; MetaNetX MNXR107493

62. MAR09491, EC 6.3.2.19
   [protein]-L-lysine + ATP + ubiquitin -> [protein]-N-ubiquityllysine + AMP + PPi  (cytosol)
   Genes: (RNF40 and RNF20) or (UBA2 and SAE1) or (RNF2 and RING1) or HECW1 or MYCBP2 or MYLIP or UBE3C or RNF216 or UBR7 or RNF14 or UBR2 or UBA6 or RNF19A or NEDD4L or NEDD4 or RNF126 or RAD18 or HLTF or UBE2D1 or CHFR or MKRN2 or UBE2T or UBE2A or UBE2K or ITCH or UBE2D4 or CNOT4 or RNF13 or HACE1 or HUWE1 or BRAP or MUL1 or RNF31 or HECTD1 or MARCHF2 or CDC34 or CCNB1IP1 or RNF125 or MIB1 or MID1 or MGRN1 or STUB1 or UBE2I or HERC1 or UBE2W or UBR5 or CBLL1 or NRF1 or UBE2R2 or NEURL1 or UBE2S or RNF167 or SMURF2 or UBE2D3 or UBE4A or CBL or RNF8 or RNF130 or UBE3A or CBLB or FANCL or BIRC6 or RNF19B or RNF146 or UBE2B or TRIM32 or RBBP6 or WWP1 or HECTD3 or UBR4 or HERC2 or UBE2M or UBE4B or UBA1 or UBE2D2 or TRAF7 or TRIM5 or UBE2G1 or RNF128 or MKRN1 or RNF138 or MDM2 or MARCHF7 or RNF144B or BARD1 or HECW2 or HERC3 or RNF185 or MARCHF9 or UBE2Q2 or CBLC or COP1 or UBR3 or MARCHF4 or UBA3 or MARCHF1 or MARCHF6 or RNF217 or SHPRH or UHRF2 or LRSAM1 or HERC4 or UBE3B or RNF144A or TRIP12 or TRIM11 or SH3RF1 or SH3RF2 or UBE2L6 or TRIM63 or UBE2Z or UBR1 or AMFR or UBE2J2 or UBE2Q1 or SYVN1 or ZSWIM2 or RNF149 or RNF25 or RCHY1 or RNF123 or RNF180 or HECTD2 or MARCHF8 or RAG1 or RNF187 or RFWD3 or UBE2E3 or UBE2E1 or RNF139 or SH3RF3 or MARCHF10 or MARCHF3 or UBE2C or CBLL2 or UBE2O or RNF152 or UBE2U or UBE2N or MKRN3 or ZNRF2 or RNF182 or PJA1 or SIAH2 or RNF41 or UBA7 or UBE2E2 or TTC3 or MARCHF11 or UBE2F or UBE2G2 or PRKN or UBE2L3 or ZNRF1 or UBE2H or NHLRC1 or RNF133 or SIAH1 or TRIM33 or MIB2 or TOPORS or MARCHF5 or WWP2 or SMURF1 or UBE2J1 or DZIP3 or PJA2 or RNF5 or NEURL1B or UBE2QL1 or RNF103 or RNF115 or UHRF1
   KEGG R03876; MetaNetX MNXR108495

63. Peptidylproline cis-trans-isomerase (MAR09492), EC 5.2.1.8
   peptidylproline-(omega=0) <-> peptidylproline-(omega=180)  (cytosol)
   Genes: (PPIE and PPWD1 and PPIL1 and PPIL3) or FKBP4 or FKBP6 or FKBP7 or FKBP1A or FKBP5 or PPIL2 or FKBP3 or PIN4 or FKBP8 or FKBP14 or PPIF or NKTR or FKBP1B or FKBP9 or PIN1 or PPIL4 or FKBP11 or PPIG or FKBP10 or CWC27 or PPIB or PPIC or PPID or PPIH or FKBP2 or PPIA or PPIAL4G or PPIAL4A or PPIAL4C or PPIAL4E
   Rhea 16237; KEGG R04273; MetaNetX MNXR108777

64. Acetyl-CoA:histone acetyltransferase (MAR09495), EC 2.3.1.48
   CoA + H+ + histone-N6-acetyl-L-lysine <-> acetyl-CoA + histone-L-lysine  (cytosol)
   Genes: (CREBBP and NCOA3) or KAT6A or NCOA1 or EP300 or KAT8 or KAT2A or KAT2B or GTF3C4 or HAT1 or CDY2B or ELP3 or CLOCK or KAT7 or KAT6B or CDY1 or CDY1B or KAT5 or CDY2A or OGA
   Rhea 21992; KEGG R03552; MetaNetX MNXR108244

65. Acetyl-CoA:arylamine N-acetyltransferase (MAR09527), EC 2.3.1.5
   acetanilide + CoA <-> acetyl-CoA + aniline  (cytosol)
   Genes: NAT2 or NAT1
   KEGG R02387; MetaNetX MNXR107481

66. Protein-glutamine:amine gamma-glutamyltransferase (MAR09496), EC 2.3.2.13
   [protein]-L-glutamine + alkylamine -> [protein]-N5-alkylglutamine + NH4+  (cytosol)
   Genes: TGM1 or TGM5 or F13A1 or TGM3 or F13B or TGM7 or TGM4 or TGM6 or TGM2
   Rhea 43768; KEGG R03983; MetaNetX MNXR108569

67. P1,P3-bis(5'-adenosyl)-triphosphate adenylohydrolase (MAR09497), EC 3.6.1.29
   apppA + H2O -> ADP + AMP + 2 H+  (cytosol)
   Genes: FHIT
   Rhea 13894, 13893; KEGG R00187; MetaNetX MNXR96340

68. S-palmitoylprotein hydrolase (MAR09499), EC 3.1.2.22
   H2O + S-palmitoylprotein -> [protein]-L-cysteine + H+ + palmitate  (cytosol)
   Genes: PPT1 or PPT2 or EGFL8
   KEGG R08602; MetaNetX MNXR112123

69. DNA-6-O-methylguanine:protein-L-cysteine S-methyltransferase (MAR09498), EC 2.1.1.63
   [protein]-L-cysteine + DNA containing 6-O-methylguanine -> [protein]-S-methyl-L-cysteine + DNA containing guanine  (cytosol)
   Genes: MGMT
   Evidence: PMID 34982531
   Rhea 24000; KEGG R04314; MetaNetX MNXR108804

70. S-Adenosyl-L-methionine:protein-L-isoaspartate O-methyltransferase (MAR09500), EC 2.1.1.77
   [protein]-L-isoaspartate-methyl ester + H+ + SAH <-> [protein]-L-isoaspartate + SAM  (cytosol)
   Genes: PCMT1
   Rhea 12705; KEGG R04190; MetaNetX MNXR108722

71. NADPH:ferricytochrome oxidoreductase (MAR09501), EC 1.6.2.4
   2 ferrocytochrome C + H+ + NADP+ <-> 2 ferricytochrome C + NADPH  (cytosol)
   Genes: POR
   KEGG R00106; MetaNetX MNXR106391

72. MAR09502, EC 3.4.21.26
   H2O + oxytocin -> glycinamide + H+ + oxytocin 1-8  (cytosol)
   Genes: PREP

73. ATP:rhodopsin phosphotransferase (MAR09503), EC 2.7.11.14
   ATP + rhodopsin -> ADP + phosphorhodopsin  (cytosol)
   Genes: GRK7 or GRK1
   Rhea 23356; KEGG R02903; MetaNetX MNXR107815

74. S-Adenosyl-L-methionine:thiopurine S-methyltransferase (MAR09504), EC 2.1.1.67
   6-methylmercaptopurine + H+ + SAH <-> SAM + thiopurine  (cytosol)
   Genes: TPMT
   KEGG R03701; MetaNetX MNXR108354

75. alpha-tubulin:L-tyrosine ligase (ADP-forming) (MAR09505), EC 6.3.2.25
   ADP + alpha tubulin + H+ + Pi <-> ATP + detyrosinated alpha-tubulin + tyrosine  (cytosol)
   Genes: TTL or BRPF1
   Rhea 17605; KEGG R04730; MetaNetX MNXR109086

76. Polynucleotide 3'-phosphohydrolase (MAR09506), EC 3.1.3.32
   3-phosphopolynucleotide + H2O -> Pi + polynucleotide  (cytosol)
   Genes: PNKP
   Rhea 14113; KEGG R02248; MetaNetX MNXR107405

77. 5'-Phosphopolynucleotide 5'-phosphohydrolase (MAR09507), EC 3.1.3.33
   5-phosphopolynucleotide + H2O -> Pi + polynucleotide  (cytosol)
   Genes: RNGTT
   Rhea 67772; KEGG R02249; MetaNetX MNXR107406

78. GTP:mRNA guanylyltransferase (MAR09508), EC 2.7.7.50
   (5)ppPur-mRNA + GTP -> G(5)pppR-RNA + PPi  (cytosol)
   Genes: RNGTT
   Rhea 54592; KEGG R03828; MetaNetX MNXR108458

79. S-adenosyl-L-methionine:mRNA (guanine-N7-)-methyltransferase (MAR09509), EC 2.1.1.56
   G(5)pppR-RNA + SAM <-> m7G(5')pppR-RNA + SAH  (cytosol)
   Genes: RNMT
   Rhea 11220; KEGG R03805; MetaNetX MNXR108440

80. S-adenosyl-L-methionine:5-(N7-methyl 5-triphosphoguanosine)-(purine-ribonucleotide)-[mRNA] 2-O-methyltransferase (MAR09510), EC 2.1.1.57
   H+ + m7G(5')pppRm-RNA (mRNA containing a 2'-O-methylpurine cap) + SAH <-> m7G(5')pppR-RNA + SAM  (cytosol)
   Genes: CMTR1
   Rhea 19617; KEGG R03922; MetaNetX MNXR108528

81. S-Adenosyl-L-methionine:mRNA (2'-O-methyladenosine-N6-)-methyltransferase (MAR09511), EC 2.1.1.62
   H+ + m7G(5')pppm6Am (mRNA containing an N6,2'-O-dimethyladenosine cap) + SAH <-> m7G(5')pppAm + SAM  (cytosol)
   Genes: METTL3
   Rhea 22744; KEGG R03788; MetaNetX MNXR108424

82. Tetradecanoyl-CoA:glycylpeptide N-tetradecanoyltransferase (MAR09512), EC 2.3.1.97
   CoA + N-tetradecanoylglycylpeptide <-> glycylpeptide + myristoyl-CoA  (cytosol)
   Genes: NMT1 or NMT2
   Rhea 15521; KEGG R03992; MetaNetX MNXR100268

83. Nomega,Nomega'-dimethyl-L-arginine dimethylamidohydrolase (MAR09513), EC 3.5.3.18
   H2O + NG,NG-dimethyl-L-arginine -> citrulline + dimethylamine  (cytosol)
   Genes: DDAH1 or DDAH2
   Rhea 17305; KEGG R02513; MetaNetX MNXR107556

84. N,N,N-trimethylamine,NADPH:oxygen oxidoreductase (N-oxide-forming) (MAR09514), EC 1.14.13.8
   NADPH + O2 + trimethylamine -> H2O + NADP+ + trimethylamine-N-oxide  (cytosol)
   Genes: FMO3 or FMO1 or FMO4 or FMO2 or FMO5
   Rhea 31979; KEGG R05623; MetaNetX MNXR109720

85. N-Acyl-O-acetylneuraminate O-acetylesterase (MAR09515), EC 3.1.1.53
   H2O + N-acetyl-O-acetylneuraminate -> acetate + N-acetylneuraminate  (cytosol)
   Genes: SIAE
   KEGG R01810; MetaNetX MNXR107185

86. tRNA-guanosine34:queuine tRNA-D-ribosyltransferase (MAR09518), EC 2.4.2.29
   guanine + tRNA-queuine <-> queuine + tRNA-guanine  (cytosol)
   Genes: QTRT2 or QTRT1
   Rhea 16633; KEGG R03789; MetaNetX MNXR108425

87. S-Adenosyl-L-methionine:tRNA guanine N2-methyltransferase (MAR09519), EC 2.1.1.214, 2.1.1.215, 2.1.1.216
   H+ + SAH + tRNA containing N2-methylguanine <-> SAM + tRNA-guanine  (cytosol)
   Genes: TRMT11 or TRMT1
   KEGG R00598; MetaNetX MNXR106596

88. S-Adenosyl-L-methionine:tRNA guanine N7-methyltransferase (MAR09520), EC 2.1.1.33
   SAH + tRNA containing N7-methylguanine <-> SAM + tRNA-guanine  (cytosol)
   Genes: METTL1
   Rhea 42708; KEGG R00600; MetaNetX MNXR106598

89. S-adenosyl-L-methionine:tRNA 5-methylaminomethyl-2-thiouridine methyltransferase (MAR09521), EC 2.8.1.-
   H+ + SAH + tRNA containing 5-methylaminomethyl-2-thiouridylate <-> SAM + tRNA containing 5-aminomethyl-2-thiouridine  (cytosol)
   Genes: TRMU
   Rhea 19569; KEGG R00601; MetaNetX MNXR106599

90. Aminoacyl-tRNA aminoacylhydrolase (MAR09522), EC 3.1.1.29
   H2O + N-substituted aminoacyl tRNA -> N-substituted amino acid + tRNA  (cytosol)
   Genes: PTRH2 or MRPL58 or PTRH1
   Rhea 54448; KEGG R04238; MetaNetX MNXR108752

91. delta2-isopentenyl-diphosphate:tRNA isopentenyltransferase (MAR09523), EC 2.5.1.75
   dimethylallyl-PP + tRNA -> PPi + tRNA containing 6-isopentenyladenosine  (cytosol)
   Genes: TRIT1
   Rhea 26482; KEGG R01122; MetaNetX MNXR106834

92. tRNA-uridine uracilmutase (MAR09524), EC 5.4.99.12
   tRNA-pseudouridine <-> tRNA-uridine  (cytosol)
   Genes: PUS1
   Rhea 54572; KEGG R03020; MetaNetX MNXR107892

93. MAR09525, EC 2.1.1.137
   arsenite + SAM <-> H+ + methylarsonate + SAH  (cytosol)
   Genes: AS3MT
   KEGG R05755; MetaNetX MNXR109811

94. ATP:beta-adrenergic-receptor phosphotransferase (MAR09528), EC 2.7.11.15
   [beta-adrenergic-receptor] + ATP + H+ -> ADP + phospho-[beta adrenergic receptor]  (cytosol)
   Genes: GRK3 or GRK2
   Rhea 19429; KEGG R03274; MetaNetX MNXR108067

95. N-Acetylmuramoyl-Ala amidohydrolase (MAR09529), EC 3.5.1.28
   H2O + N-acetylmuramoyl-ala -> alanine + N-acetylmuramate  (cytosol)
   Genes: PGLYRP1 or PGLYRP3 or PGLYRP2 or PGLYRP4
   Rhea 31083; KEGG R04112; MetaNetX MNXR108665

96. N4-(beta-N-Acetyl-D-glucosaminyl)-L-asparagine amidohydrolase (MAR09530), EC 3.5.1.26
   H2O + N4-(acetyl-beta-D-glucosaminyl)asparagine -> aspartate + H+ + N-acetyl-beta-D-glucosaminylamine  (cytosol)
   Genes: AGA
   Rhea 11545, 11544; KEGG R03421; MetaNetX MNXR108158

97. N-linked-glycopeptide-(N-acetyl-beta-D-glucosaminyl)-L-asparagine amidohydrolase (MAR09531), EC 3.5.1.52
   4-N-(n-acetyl-D-glucosaminyl)-protein + H2O -> N-acetyl-beta-D-glucosaminylamine + peptide-L-aspartate  (cytosol)
   Genes: NGLY1
   KEGG R08707; MetaNetX MNXR112221

98. Peptide-L-aspartate,2-oxoglutarate:oxygen oxidoreductase (3-hydroxylating) (MAR09532), EC 1.14.11.16
   AKG + O2 + peptide-L-aspartate -> CO2 + peptide-3-hydroxy-L-aspartate + succinate  (cytosol)
   Genes: HIF1AN or ASPH
   Rhea 11508; KEGG R04073; MetaNetX MNXR108636

99. Indole-3-acetamide amidohydrolase (MAR09534), EC 3.5.1.4
   (indol-3-yl)acetamide + H2O -> H+ + indoleacetate + NH3  (cytosol)
   Genes: FAAH2
   Rhea 34371; KEGG R03096; MetaNetX MNXR95814

100. ATP:[3-methyl-2-oxobutanoate dehydrogenase (lipoamide)] phosphotransferase (MAR09535), EC 2.7.11.4
   3-methyl-2-oxobutanoate-dehydrogenase-phosphate + ADP <-> 3-methyl-2-oxobutanoate-dehydrogenase + ATP + H+  (cytosol)
   Genes: BCKDK
   Rhea 17301; KEGG R03516; MetaNetX MNXR108221

101. sn-Glycero-3-phospho-1-inositol inositolphosphohydrolase (MAR09536), EC 3.1.4.43
   H2O + sn-glycero-3-phospho-1-inositol -> glycerol + H+ + inositol-1-phosphate  (cytosol)
   Genes: GDPD2 or ANXA3
   Rhea 14033; KEGG R03331; MetaNetX MNXR108099

102. 1-(sn-glycero-3-phospho)-1D-myo-inositol glycerophosphohydrolase (MAR09537), EC 3.1.4.44
   H2O + sn-glycero-3-phospho-1-inositol -> H+ + inositol + sn-glycerol-3-phosphate  (cytosol)
   Genes: GDE1
   Rhea 16501; KEGG R01193; MetaNetX MNXR100414

103. NADH:(quinone-acceptor) oxidoreductase (MAR09538), EC 1.6.5.2, 1.10.99.2
   H+ + NADH + vitamin K <-> NAD+ + reduced vitamin K  (cytosol)
   Genes: NQO2 or NQO1
   KEGG R03643; MetaNetX MNXR108322

104. L-arginyl-tRNA(Arg):protein arginyltransferase (MAR09541), EC 2.3.2.8
   H+ + L-arginyl-protein + tRNA(arg) <-> [protein] + L-arginyl-tRNA(arg)  (cytosol)
   Genes: ATE1
   Rhea 10208; KEGG R03862; MetaNetX MNXR108483

105. L-Glutaminyl-peptide gamma-gluramyltransferase (cyclizing) (MAR09543), EC 2.3.2.5
   L-glutaminyl-peptide -> 5-oxoprolyl-peptide + NH3  (cytosol)
   Genes: QPCT
   Rhea 23652; KEGG R04058; MetaNetX MNXR108626

106. peptide-L-methionine:thioredoxin-disulfide S-oxidoreductase [L-methionine (S)-S-oxide-forming] (MAR09544), EC 1.8.4.11
   H2O + oxidized thioredoxin + peptide-L-methionine <-> peptide-L-methionine-(S)-S-oxide + thioredoxin  (cytosol)
   Genes: MSRA
   Rhea 14217; KEGG R04120; MetaNetX MNXR108671

107. protein-L-lysine:oxygen 6-oxidoreductase (deaminating) (MAR09545), EC 1.4.3.13
   H2O + O2 + peptidyl-L-lysyl-peptide -> H2O2 + NH4+ + peptidyl-allysyl-peptide  (cytosol)
   Genes: LOX or LOXL2
   Rhea 24544; KEGG R04239; MetaNetX MNXR108753

108. RNA-3'-phosphate:RNA ligase (cyclizing, AMP-forming) (MAR09546), EC 6.5.1.4
   ATP + RNA-3-terminal-phosphate -> AMP + PPi + RNA-terminal-2,3-cyclic-phosphate  (cytosol)
   Genes: RTCA
   Rhea 23976; KEGG R04274; MetaNetX MNXR108778

109. UDP-N-acetyl-D-glucosamine:lysosomal-enzyme N-acetylglucosaminephosphotransferase (MAR09547), EC 2.7.8.17
   lysosomal-enzyme-D-mannose + UDP-N-acetylglucosamine <-> lysosomal-enzyme-N-acetyl-D-glucosaminyl-phospho-D-mannose + UMP  (cytosol)
   Genes: GNPTAB
   Rhea 13581; KEGG R04291; MetaNetX MNXR108789

110. S-Adenosyl-L-methionine:2-(3-carboxy-3-aminopropyl)-L-histidine methyltransferase (MAR09549), EC 2.1.1.98
   H+ + peptide-2-[3-carboxy-3-(methylammonio)propyl]-L-histidine + SAH <-> peptide-2-(3-carboxy-3-aminopropyl)-L-histidine + SAM  (cytosol)
   Genes: DPH5
   Rhea 36419; KEGG R04481; MetaNetX MNXR108915

111. [methionine synthase]-methylcob(I)alamin,S-adenosylhomocysteine:NADP+ oxidoreductase (MAR09550), EC 1.16.1.8
   2 [methionine synthase]-cob(II)alamin + NADPH + 2 SAM <-> 2 [methionine synthase]-methylcob(I)alamin + H+ + NADP+ + 2 SAH  (cytosol)
   Genes: MTRR
   Rhea 23908; KEGG R05182; MetaNetX MNXR109379

112. Formyl-L-methionyl peptide amidohydrolase (MAR09551), EC 3.5.1.88
   formyl-L-methionyl-peptide + H2O -> formate + H+ + methionyl-peptide  (cytosol)
   Genes: PDF
   Rhea 24420; KEGG R05635; MetaNetX MNXR109727

113. diphospho-myo-inositol-polyphosphate diphosphohydrolase (MAR09552), EC 3.6.1.52
   diphospho-myo-inositol-polyphosphate + H2O -> H+ + myo-inositol-polyphosphate + Pi  (cytosol)
   Genes: NUDT10 or NUDT4 or NUDT11 or NUDT3
   KEGG R05777; MetaNetX MNXR109829

114. MAR09553, EC 1.14.11.4
   AKG + O2 + procollagen-L-lysine -> CO2 + procollagen-5-hydroxy-L-lysine + succinate  (cytosol)
   Genes: PLOD1 or PLOD3 or PLOD2
   MetaNetX MNXR102412

115. GTP:5-hydroxy-L-lysine O-phosphotransferase (MAR09801), EC 2.7.1.81
   GTP + L-hydroxylysine <-> GDP + 5-Phosphonooxy-L-lysine  (cytosol)
   Genes: HYKK
   Rhea 19049; KEGG R03378; MetaNetX MNXR100675

116. (5R)-5-phosphooxy-L-lysine phosphate-lyase (deaminating (MAR09807), EC 4.2.3.134
   H2O + 5-Phosphonooxy-L-lysine -> 2-aminoadipate 6-semialdehyde + H+ + NH3 + Pi  (cytosol)
   Genes: PHYKPL
   Rhea 34091; KEGG R10270; MetaNetX MNXR95619

117. acyloxyacyl hydrolase (MAR09554), EC 3.1.1.77
   3-(acyloxy)acyl group of bacterial toxin + 2 H2O -> 3-hydroxyacyl group of bacterial toxin + 2 H+ + 2 fatty acid pool  (cytosol)
   Genes: AOAH
   KEGG R05792; MetaNetX MNXR109840

118. beta-D-Glucosyl-2-coumarinate glucohydrolase (MAR09555), EC 3.2.1.21
   cis-beta-D-glucosyl-2-hydroxycinnamate + H2O -> cis-2-hydroxycinnamate + glucose + H+  (cytosol)
   Genes: GBA3
   Rhea 31223; KEGG R04998; MetaNetX MNXR96231

119. MAR09556, EC 3.2.1.23
   H2O + lactose-6-phosphate -> lactose + Pi  (extracellular)
   Genes: LCT and GLB1L and GLB1 and TMPPE
   Evidence: PMID 3109378
   KEGG R01679; MetaNetX MNXR105332

120. N-acetyl-L-glutamate-5-semialdehyde:NADP+ 5-oxidoreductase (phosphrylating) (MAR09557), EC 1.2.1.41
   H+ + N-acetyl-L-glutamate-5-phosphate + NADPH -> N-acetyl-L-glutamate 5-semialdehyde + NADP+ + Pi  (mitochondria)
   Genes: ALDH18A1
   Rhea 21588; KEGG R03443; MetaNetX MNXR95530

121. 2-phosphoglycolate phosphohydrolase (MAR09558), EC 3.1.3.18
   2-phosphoglycolate + H2O -> glycolate + Pi  (cytosol)
   Genes: PGP
   Rhea 14370, 14369; KEGG R01334; MetaNetX MNXR102543

122. CTP:choline-phosphate cytidylyltransferase (MAR09559), EC 2.7.7.15
   CTP + H+ + N-trimethyl-2-aminoethylphosphonate -> CMP-N-trimethyl-2-aminoethylphosphonate + PPi  (cytosol)
   Genes: PCYT1B or PCYT1A
   KEGG R02590; MetaNetX MNXR96880

123. CTP:ethanolamine-phosphate cytidylyltransferase (MAR09560), EC 2.7.7.14
   2-aminoethylphosphonate + CTP + H+ -> CMP-2-aminoethylphosphonate + PPi  (cytosol)
   Genes: PCYT2
   Rhea 63448; KEGG R04247; MetaNetX MNXR97953

124. retinyl-palmitate palmitohydrolase (MAR09561)
   H2O + retinyl palmitate -> H+ + palmitate + retinol  (extracellular)
   Genes: CLPS
   Evidence: PMID 10769148, 8017323
   Rhea 13933; KEGG R02368; MetaNetX MNXR125123

125. MAR09562, EC 1.4.3.6, 1.4.3.21, 1.4.3.22
   N-methylputrescine + O2 -> 1-methylpyrrolinium + H+ + H2O2 + NH3  (cytosol)
   Genes: AOC1 or AOC3 or AOC2
   KEGG R04027; MetaNetX MNXR101975

126. Aldehyde:NAD+ oxidoreductase (MAR09563), EC 1.2.1.3
   H2O + NAD+ + perillyl aldehyde -> 2 H+ + NADH + perillic acid  (cytosol)
   Genes: ALDH3A2 or ALDH2 or ALDH1B1 or ALDH9A1 or ALDH7A1
   Rhea 31299; KEGG R06366; MetaNetX MNXR103375

127. Aldehyde:NAD+ oxidoreductase (MAR09564), EC 1.2.1.4, 1.2.1.5
   H2O + NAD+ + perillyl aldehyde -> 2 H+ + NADH + perillic acid  (mitochondria)
   Genes: ALDH2 or ALDH1B1 or ALDH7A1
   Rhea 31299; KEGG R06366; MetaNetX MNXR103375

128. trans-2-Methyl-5-isopropylhexa-2,5-dienoyl-CoA hydro-lyase (MAR09565), EC 4.2.1.18
   H2O + trans-2-methyl-5-isopropylhexa-2,5-dienoyl-CoA -> 3-hydroxy-2,6-dimethyl-5-methylene-heptanoyl-CoA  (mitochondria)
   Genes: AUH
   KEGG R06412; MetaNetX MNXR104660

129. trans-2-Methyl-5-isopropylhexa-2,5-dienoyl-CoA hydro-lyase (MAR09566), EC 5.3.3.-, 5.3.3.8
   H2O + trans-2-methyl-5-isopropylhexa-2,5-dienoyl-CoA -> 3-hydroxy-2,6-dimethyl-5-methylene-heptanoyl-CoA  (peroxisome)
   Genes: ECH1 or EHHADH
   KEGG R06412; MetaNetX MNXR104660

130. 3-hydroxy-2,6-dimethyl-5-methylene-heptanoyl-CoA hydro-lyase (MAR09567), EC 4.2.1.18
   cis-2-methyl-5-isopropylhexa-2,5-dienoyl-CoA + H2O -> 3-hydroxy-2,6-dimethyl-5-methylene-heptanoyl-CoA  (mitochondria)
   Genes: AUH
   KEGG R06411; MetaNetX MNXR96408

131. 3-hydroxy-2,6-dimethyl-5-methylene-heptanoyl-CoA hydro-lyase (MAR09568)
   cis-2-methyl-5-isopropylhexa-2,5-dienoyl-CoA + H2O -> 3-hydroxy-2,6-dimethyl-5-methylene-heptanoyl-CoA  (peroxisome)
   Genes: ECH1 or EHHADH
   KEGG R06411; MetaNetX MNXR95038

132. P1,P4-bis(5'-adenosyl)-tetraphosphate adenylohydrolase (MAR09570), EC 3.6.1.17
   H2O + P1,P4-bis(5-adenosyl)-tetraphosphate -> AMP + ATP + 2 H+  (cytosol)
   Genes: NUDT2
   Rhea 32039; KEGG R00184; MetaNetX MNXR95857

133. (5-glutamyl)-peptide:amino-acid 5-glutamyltransferase (MAR09571), EC 2.3.2.2
   gamma-glutamyl-beta-cyanoalanine + H2O -> glutamate + H+ + L-3-cyanoalanine  (extracellular)
   Genes: GGT5 or GGT1 or GGTLC2 or GGT7 or GGT6 or GGTLC3
   Evidence: PMID 1968061
   KEGG R03970; MetaNetX MNXR105361

134. gamma-glutamyl-beta-aminopropiononitrile amidohydrolase (MAR09572), EC 2.3.2.2
   glutamate + 2 H+ + L-3-cyanoalanine -> CO2 + gamma-glutamyl-3-aminopropiononitrile + H2O  (extracellular)
   Genes: GGT5 or GGT1 or GGTLC2 or GGT7 or GGT6 or GGTLC3
   Evidence: PMID 1968061
   KEGG R03971; MetaNetX MNXR105362, MNXR108560

135. MAR09573, EC 2.4.1.17
   4-hydroxy-all-trans-retinyl-acetate + UDP-glucuronate -> H+ + rac-4-hydroxy-4-O-(beta-D-glucuronide)-all-trans-retinyl-acetate + UDP  (cytosol)
   Genes: UGT2B10 or UGT2A3 or UGT2B28 or UGT3A1 or UGT2B4 or UGT1A6 or UGT3A2 or UGT2B7 or UGT2A1 or UGT2B15 or UGT2B17 or UGT2B11 or UGT1A5 or UGT1A9 or UGT1A1 or UGT1A8 or UGT1A10 or UGT1A3 or UGT1A7 or UGT1A4
   Evidence: PMID 10702251

136. MAR09574, EC 2.4.1.17
   4-hydroxy-all-trans-retinyl-acetate + UDP-glucuronate -> H+ + rac-4-hydroxy-4-O-(beta-D-glucuronide)-all-trans-retinyl-acetate + UDP  (endoplasmic reticulum)
   Genes: UGT2B10 or UGT2A3 or UGT2B28 or UGT3A1 or UGT2B4 or UGT1A6 or UGT3A2 or UGT2B7 or UGT2A1 or UGT2B15 or UGT2B17 or UGT2B11 or UGT1A5 or UGT1A9 or UGT1A1 or UGT1A8 or UGT1A10 or UGT1A3 or UGT1A7 or UGT1A4
   Evidence: PMID 10702251
   MetaNetX MNXR103626

137. 5-methyltetrahydropteroyltri-L-glutamate:L-selenohomocysteine Se-methyltransferase (MAR09575), EC 2.1.1.13
   5-methyltetrahydropteroyltri-L-glutamate + selenohomocysteine -> selenomethionine + tetrahydropteroyltri-L-glutamate  (cytosol)
   Genes: MTR
   Rhea 45016; KEGG R09365; MetaNetX MNXR112794

138. Formation of Alanylalanine (MAR09798), EC 6.3.2.4
   ATP + 2 D-alanine -> ADP + H+ + Pi + D-alanyl-D-alanine  (cytosol)
   Rhea 11225, 11224; KEGG R01150; MetaNetX MNXR95678

139. glutathione:insulin oxidoreductase (MAR09806), EC 5.3.4.1
   2 GSH + insulin-(SS) -> GSSG + Insulin-(SH)2  (cytosol)
   Genes: PDIA5 or PDIA6 or PDIA4 or TMX3 or PDIA3 or P4HB
   KEGG R02824

140. MAR20009, EC 1.1.1.328, 1.11.1.1, 1.6.5.2
   H+ + NADH + 1,4-benzoquinone -> NAD+ + hydroquinone  (nucleus)
   Genes: ADH4
   Rhea 60660; MetaNetX MNXR133773

141. MAR20010, EC 1.1.1.328, 1.11.1.1, 1.6.5.2
   H+ + NADH + 1,4-benzoquinone -> NAD+ + hydroquinone  (cytosol)
   Genes: ADH4
   Rhea 60660; MetaNetX MNXR133773

142. MAR20013, EC 1.1.99.24
   AKG + (S)-3-hydroxybutanoate -> acetoacetate + (R)-2-hydroxyglutarate  (mitochondria)
   Genes: ADHFE1
   Rhea 23048; KEGG R03225; MetaNetX MNXR108031

143. MAR20044, EC 1.1.1.284
   hydroxymethylglutathione + NADP+ -> formylglutathione + H+ + NADPH  (cytosol)
   Genes: ADH5
   Rhea 19981; KEGG R07140; MetaNetX MNXR110840

144. MAR20099, EC 3.1.1.106
   H2O + 2-O-acetyl-ADP-D-ribose -> H+ + acetate + ADP-ribose  (nucleus)
   Genes: MACROD2 or MACROD1 or OARD1
   Rhea 57060; KEGG R12391; MetaNetX MNXR123366

145. MAR20100
   H2O + alpha-NAD(+) -> H+ + ADP-ribose + nicotinamide  (nucleus)
   Genes: MACROD2 or MACROD1 or OARD1
   Rhea 68792

146. MAR20101, EC 3.1.1.106
   H2O + 3-O-acetyl-ADP-D-ribose -> H+ + acetate + ADP-ribose  (nucleus)
   Genes: MACROD1
   Rhea 59244; KEGG R12390; MetaNetX MNXR163813

147. MAR20102
   2-Trans,6-Trans,10-Trans-Geranylgeranyl Diphosphate + menadiol -> PPi + menaquinol-4  (cytosol)
   Genes: UBIAD1
   Rhea 74083

148. MAR20103
   2-Trans,6-Trans,10-Trans-Geranylgeranyl Diphosphate + menadiol -> PPi + menaquinol-4  (endoplasmic reticulum)
   Genes: UBIAD1
   Rhea 74083

149. MAR20104
   2-Trans,6-Trans,10-Trans-Geranylgeranyl Diphosphate + menadiol -> menaquinol-4 + PPi  (Golgi apparatus)
   Genes: UBIAD1
   Rhea 74083

150. MAR20105
   2-Trans,6-Trans,10-Trans-Geranylgeranyl Diphosphate + menadiol -> PPi + menaquinol-4  (nucleus)
   Genes: UBIAD1
   Rhea 74083

151. ATP:phosphorylase-b phosphotransferase (MAR09488), EC 2.7.11.19
   2 [phosphorylase B] + 4 ATP -> [phosphorylase A] + 4 ADP  (cytosol)
   Genes: (PHKA1 and PHKB and PHKG1) or PHKA2 or CALM2 or PHKG2 or CALM3 or CALM1
   KEGG R00076; MetaNetX MNXR106377

152. [Phosphorylase a] phosphohydrolase (MAR09489), EC 3.1.3.17
   [phosphorylase A] + 4 H2O -> 2 [phosphorylase B] + 4 H+ + 4 Pi  (cytosol)
   KEGG R00077; MetaNetX MNXR106378

153. ATP:myosin-light-chain O-phosphotransferase (MAR09493), EC 2.7.11.18
   MAM00190c + ATP -> [myosin light chain]-phosphate + ADP  (cytosol)
   Genes: MYLK or MYLK2 or MYLK3 or MYLK4
   Rhea 22004; KEGG R03150; MetaNetX MNXR107985

154. [Myosin-light-chain]-phosphate phosphohydrolase (MAR09494), EC 3.1.3.53
   [myosin light chain]-phosphate + H2O -> MAM00190c + H+ + Pi  (cytosol)
   Rhea 12849; KEGG R03151; MetaNetX MNXR107986

155. [Pyruvate dehydrogenase (lipoamide)]-phosphate phosphohydrolase (MAR09516), EC 3.1.3.43
   [pyruvate dehydrogenase (acetyl transferring)]-phosphate + H2O -> [pyruvate dehydrogenase (acetyl transferring)] + Pi  (cytosol)
   Genes: PDP1 or PDP2
   Rhea 12669; KEGG R03450; MetaNetX MNXR108180

156. ATP:[pyruvate dehydrogenase (lipoamide)] phosphotransferase (MAR09517), EC 2.7.11.2
   [pyruvate dehydrogenase (acetyl transferring)] + ATP -> [pyruvate dehydrogenase (acetyl transferring)]-phosphate + ADP + H+  (cytosol)
   Genes: PDK4 or PDK2 or PDK3 or PDK1
   Rhea 23052; KEGG R03449; MetaNetX MNXR108179

157. Vitamin K:oxidized-dithiothreitol oxidoreductase (MAR09539), EC 1.1.4.1
   H2O + oxidized dithiothreitol + vitamin K -> dithiothreitol + vitamin K epoxide  (cytosol)
   Genes: VKORC1
   KEGG R03645; MetaNetX MNXR108323

158. MAR09540, EC 4.4.1.16
   dithiothreitol + selenocysteine -> alanine + H+ + oxidized dithiothreitol + selenide  (cytosol)
   Genes: SCLY
   MetaNetX MNXR104311